guadinomine B biosynthesis in an organism or community that the file does not name
Subsystem of 2_gapfilling_blastp (AuReMe/MeneVal), a genome-scale metabolic model of an organism or community that the file does not name. It holds 4 reactions and 8 genes.

1. RXN-16906
   a holo-[L-seryl-carrier protein] + L-serine + ATP => an L-seryl-[L-seryl-carrier protein] + AMP + diphosphate  (cytosol)
   Genes: c0673

2. Carbamoyl-phosphate synthase (RXN-16909)
   hydrogencarbonate + ATP => carboxyphosphate + ADP  (cytosol)
   Genes: (c0040) or (c0041)

3. Carbamoyl-phosphate synthase (RXN-16910)
   carboxyphosphate + ammonium => carbamate + phosphate + 2 H+  (cytosol)
   Genes: (c0040) or (c0041)

4. Carbamate kinase (RXN-14196)
   ATP + carbamate <=> carbamoyl phosphate + ADP  (cytosol)
   Genes: (c3452) or (c0444) or (c0041) or (c0635) or (c0040) or (c5349) or (c4764)

Genes: c3452, c0444, c0041, c0635, c0040, c5349, c4764, c0673